# Tyrosine Biosynthesis (SMP0398075, PW327316)

Organism: Escherichia coli O157:H7 str. TW14359
Category: Metabolite Pathway / Metabolic
Propagated by homology from SMP0000826

## Description
Tyrosine is one of the amino acid used in protein synthesis. The tyrosine biosynthesis pathways is connected with the chorismate biosynthesis pathway. Chorismate biosynthesis produce the chorismate, which can further be converted to prephenate by T-protein. Combined with cofactor, NAD, prephenate has been further converted to 4-Hydroxyphenylpyruvic acid by T-protein with generated NADH and carbon dioxide. Tyrosine aminotransferase catalyzes 4-Hydroxyphenylpyruvic acid to tyrosine, and also converts glutamic acid to oxoglutaric acid. Tyrosine will be further catalyzed into various molecules such as 2-iminoacetate, p-Cresol, 5'Deoxyadenosine and L-Methionine; or it will be exported from cell via the lysine exporter.

## References
PMID 6396419, PMID 9205837, PMID 9278503, PMID 3521591, PMID 3907634, PMID 3308851, PMID 8432721, PMID 8265357, PMID 2168385, PMID 3038201, PMID 1658595, PMID 8905232, PMID 16738553